Cardiolipin Biosynthesis CL(18:1(9Z)/22:6(4Z,7Z,10Z,13Z,16Z,19Z)/20:5(5Z,8Z,11Z,14Z,17Z)/18:0) (PW299536)

Organism: Mus musculus
Category: Metabolic
Propagated by homology from PW218067

Summary
Cardiolipin (CL) is an important component of the inner mitochondrial membrane where it constitutes about 20% of the total lipid composition. It is essential for the optimal function of numerous enzymes that are involved in mitochondrial energy metabolism (Wikipedia). Cardiolipin biosynthesis occurs mainly in the mitochondria, but there also exists an alternative synthesis route for CDP-diacylglycerol that takes place in the endoplasmic reticulum. This second route may supplement this pathway. All membrane-localized enzymes are coloured dark green in the image. First, dihydroxyacetone phosphate (or glycerone phosphate) from glycolysis is used by the cytosolic enzyme glycerol-3-phosphate dehydrogenase [NAD(+)] to synthesize sn-glycerol 3-phosphate. Second, the mitochondrial outer membrane enzyme glycerol-3-phosphate acyltransferase esterifies an acyl-group to the sn-1 position of sn-glycerol 3-phosphate to form 1-acyl-sn-glycerol 3-phosphate (lysophosphatidic acid or LPA). Third, the enzyme 1-acyl-sn-glycerol-3-phosphate acyltransferase converts LPA into phosphatidic acid (PA or 1,2-diacyl-sn-glycerol 3-phosphate) by esterifying an acyl-group to the sn-2 position of the glycerol backbone. PA is then transferred to the inner mitochondrial membrane to continue cardiolipin synthesis. Fourth, magnesium-dependent phosphatidate cytidylyltransferase catalyzes the conversion of PA into CDP-diacylglycerol. Fifth, CDP-diacylglycerol--glycerol-3-phosphate 3-phosphatidyltransferase synthesizes phosphatidylglycerophosphate (PGP). Sixth, phosphatidylglycerophosphatase and protein-tyrosine phosphatase dephosphorylates PGP to form phosphatidylglycerol (PG). Last, cardiolipin synthase catalyzes the synthesis of cardiolipin by transferring a phosphatidyl group from a second CDP-diacylglycerol to PG. It requires a divalent metal cation cofactor.

Proteins
Glycerol-3-phosphate dehydrogenase [NAD(+)], cytoplasmic (Gpd1, P13707); Glycerol-3-phosphate dehydrogenase [NAD(+)], cytoplasmic (Gpd1, Q5DTS5); 1-Acyl-sn-glycerol-3-phosphate acyltransferase epsilon (Agpat5, Q9D1E8); 1-acyl-sn-glycerol-3-phosphate acyltransferase epsilon (Agpat5, Q8CGN6); Phosphatidate cytidylyltransferase 2 (Cds2, Q99L43); Phosphatidate cytidylyltransferase 2 (Cds2, Q6NSU1); CDP-diacylglycerol--glycerol-3-phosphate 3-phosphatidyltransferase, mitochondrial (Pgs1, Q8BHF7); CDP-diacylglycerol--glycerol-3-phosphate 3-phosphatidyltransferase, mitochondrial (Pgs1, Q8R4R7); Phosphatidylglycerophosphatase and protein-tyrosine phosphatase 1 (Ptpmt1, Q66GT5); Phosphatidylglycerophosphatase and protein-tyrosine phosphatase 1 (Ptpmt1, Q9D622); Glycerol-3-phosphate acyltransferase; Cardiolipin synthase

Genes in the diagram
Gpam, Crls1

Metabolites
CDP-DG(18:1(9Z)/22:6(4Z,7Z,10Z,13Z,16Z,19Z)); Coenzyme A; Cytidine monophosphate; Cytidine triphosphate; Dihydroxyacetone phosphate; Docosahexaenoyl-CoA; Glycerol 3-phosphate; Hydrogen Ion; LysoPA(18:1(9Z)/0:0); NAD; NADH; Oleoyl-CoA; PA(18:1(9Z)/22:6(4Z,7Z,10Z,13Z,16Z,19Z)); PG(16:0/16:0); PGP(18:1(9Z)/22:6(4Z,7Z,10Z,13Z,16Z,19Z)); Phosphate; Pyrophosphate; Water

Reactions among these elements
1. Dihydroxyacetone phosphate + NADH => Glycerol 3-phosphate + NAD; enzyme: Glycerol-3-phosphate dehydrogenase [NAD(+)], cytoplasmic (Gpd1)
2. Oleoyl-CoA + Glycerol 3-phosphate => Coenzyme A + LysoPA(18:1(9Z)/0:0); enzyme: Glycerol-3-phosphate acyltransferase (Gpam), glycerol-3-phosphate acyltransferase
3. LysoPA(18:1(9Z)/0:0) + Docosahexaenoyl-CoA => PA(18:1(9Z)/22:6(4Z,7Z,10Z,13Z,16Z,19Z)) + Coenzyme A; enzyme: 1-Acyl-sn-glycerol-3-phosphate acyltransferase epsilon (Agpat5)
4. Cytidine triphosphate + PA(18:1(9Z)/22:6(4Z,7Z,10Z,13Z,16Z,19Z)) => Pyrophosphate + CDP-DG(18:1(9Z)/22:6(4Z,7Z,10Z,13Z,16Z,19Z)); enzyme: Phosphatidate cytidylyltransferase 2 (Cds2)
5. CDP-DG(18:1(9Z)/22:6(4Z,7Z,10Z,13Z,16Z,19Z)) + Glycerol 3-phosphate => PGP(18:1(9Z)/22:6(4Z,7Z,10Z,13Z,16Z,19Z)) + Cytidine monophosphate; enzyme: CDP-diacylglycerol--glycerol-3-phosphate 3-phosphatidyltransferase, mitochondrial (Pgs1)